Flagellar assembly - Azotobacter vinelandii CA
KEGG pathway avl02040
Organism: Azotobacter vinelandii CA (Prokaryotes > Bacteria > other Gammaproteobacteria > Azotobacter)
Projected from a reference pathway through KEGG orthologs, so not all of it need apply to this organism.
Class: Cellular Processes > Cell motility

## Genes
- fliE (AvCA_24240): flagellar hook-basal body complex protein [K02408]
- fliF (AvCA_24230): flagellar M-ring protein [K02409]
- fliH (AvCA_24210): Flagellar assembly protein [K02411]
- fliI (AvCA_24200): Flagellum-specific ATPase [K02412; EC 7.4.2.8]
- fliJ (AvCA_24190): flagellar export protein [K02413]
- fliK (AvCA_24180): Flagellar hook-length control protein [K02414]
- fliL (AvCA_24170): Flagellar basal body-associated protein [K02415]
- fliM (AvCA_24160): flagellar motor switch protein [K02416]
- fliN (AvCA_24150): Flagellar motor switch protein [K02417]
- fliO (AvCA_24140): Flagellar biosynthesis protein [K02418]
- fliP (AvCA_24130): flagellar biosynthetic protein [K02419]
- fliQ (AvCA_24120): flagellar biosynthetic protein [K02420]
- fliR (AvCA_24110): flagellar biosynthetic protein [K02421]
- flhE (AvCA_27880): flagellar protein [K03516]
- flhA (AvCA_27910): flagellar biosynthesis protein [K02400]
- flhB (AvCA_27920): flagellar biosynthetic protein [K02401]
- flgA (AvCA_23990): Flagellar protein FlgA [K02386]
- flgB (AvCA_24000): flagellar basal-body rod protein [K02387]
- flgC (AvCA_24010): flagellar basal-body rod protein [K02388]
- flgD (AvCA_24020): flagellar basal body rod modification protein [K02389]
- flgE (AvCA_24030): Flagellar basal body rod protein [K02390]
- flgF (AvCA_24040): flagellar basal-body rod protein [K02391]
- flgG (AvCA_24050): flagellar basal-body rod protein [K02392]
- flgH (AvCA_24060): Flagellar L-ring protein [K02393]
- flgI (AvCA_24070): flagellar basal body P-ring protein [K02394]
- flgJ (AvCA_24080): flagellar rod assembly protein/muramidase [K02395]
- flgK (AvCA_24090): flagellar hook-associated protein [K02396]
- flgL (AvCA_24100): flagellar hook-associated protein FlgL [K02397]
- fliC (AvCA_27700): Flagellin [K02406]
- fliD (AvCA_24250): Flagellar hook-associated protein [K02407]
- fliS (AvCA_24260): flagellar protein FliS [K02422]
- fliT (AvCA_24270): flagellar protein [K02423]
- motA (AvCA_24320): flagellar motor protein [K02556]
- motC (AvCA_27650): flagellar motor protein [K02556]
- motB (AvCA_24330): Flagellar motor protein [K02557]
- motD (AvCA_27640): Flagellar motor protein [K02557]
- flgM (AvCA_23980): Anti-sigma-28 factor [K02398]
- flgN (AvCA_23970): Flagella synthesis protein [K02399]
- rpoD (AvCA_47000): RNA polymerase sigma factor RpoD [K03086]
- fleQ (AvCA_34380): sigma54-dependent activator protein, FleQ [K10941]
- flhD (AvCA_24300): flagellar transcriptional activator [K02403]
- flhC (AvCA_24310): transcriptional activator FlhC [K02402]
- rpoN (AvCA_12790): RNA polymerase factor sigma-54 [K03092]
- fliA (AvCA_27870): motility sigma factor 28 [K02405]
